Path2Models BMID000000140305: Tyrosine metabolism
Organism: Prochlorococcus marinus (strain MIT 9312)
3 reactions and 2 genes.
The model assigns no subsystems; reactions are grouped by the KEGG pathway of their KEGG reaction, so a group may be only a fragment of its pathway. Arrows are two-way because the pipeline did not curate directions.

1. L-tyrosine:2-oxoglutarate aminotransferase, EC 2.6.1.1, 2.6.1.5, 2.6.1.57, 2.6.1.9
   2-oxoglutarate + L-tyrosine zwitterion <-> 3-(4-hydroxyphenyl)pyruvate + L-glutamate  (intracellular)
   Genes: PMT9312_0674 or PMT9312_0188

2. L-Tyrosine:oxygen oxidoreductase (deaminating), EC 1.4.3.2
   H(+) + H2O + dioxygen + L-tyrosine zwitterion <-> H(+) + NH4(+) + 3-(4-hydroxyphenyl)pyruvate + hydrogen peroxide  (intracellular)
   Genes: PMT9312_0188 or PMT9312_0674

3. L-tyrosine:pyruvate aminotransferase, EC 2.6.1.58
   pyruvate + L-tyrosine zwitterion <-> 3-(4-hydroxyphenyl)pyruvate + L-alanine zwitterion  (intracellular)
   Genes: PMT9312_0188 or PMT9312_0674